Transport, Inner Membrane in Escherichia coli (genome 562.58144) (part 3 of 3)
Subsystem of BiGGr 562_58144, a genome-scale metabolic model of Escherichia coli (genome 562.58144). It holds 365 reactions and 282 genes.
The model file names no subsystems; reactions are grouped by the subsystem or pathway that their identifiers have in BiGG, VMH, KEGG or MetaCyc, so a group may be only a fragment of its pathway.

244. propanal transport via channel (periplasm)
   propanal [cytosol] <=> propanal [periplasm]

245. D-Glucosamine 6-phosphate transport via phosphate antiport (periplasm)
   alpha-D-glucosamine 6-phosphate(1-) [periplasm] + 2 hydrogenphosphate [cytosol] => alpha-D-glucosamine 6-phosphate(1-) [cytosol] + 2 hydrogenphosphate [periplasm]
   Genes: MBHGLPMA_00038

246. Phosphatidylethanolamine transport via ABC system (n-C14:1, periplasm)
   Phosphatidylethanolamine (ditetradec-7-enoyl, n-C14:1) [cytosol] + ATP(4-) [cytosol] + water [cytosol] => Phosphatidylethanolamine (ditetradec-7-enoyl, n-C14:1) [periplasm] + ADP(3-) [cytosol] + hydron [cytosol] + hydrogenphosphate [cytosol]
   Genes: MBHGLPMA_01575

247. phosphatidylethanolamine transport via ABC system (n-C16:0, periplasm)
   ATP(4-) [cytosol] + water [cytosol] + 1,2-dihexadecanoyl-sn-glycero-3-phosphoethanolamine zwitterion [cytosol] => ADP(3-) [cytosol] + hydron [cytosol] + 1,2-dihexadecanoyl-sn-glycero-3-phosphoethanolamine zwitterion [periplasm] + hydrogenphosphate [cytosol]
   Genes: MBHGLPMA_01575

248. Phosphatidylethanolamine transport via ABC system (n-C16:1, periplasm)
   Phosphatidylethanolamine (dihexadec-9enoyl, n-C16:1) [cytosol] + ATP(4-) [cytosol] + water [cytosol] => Phosphatidylethanolamine (dihexadec-9enoyl, n-C16:1) [periplasm] + ADP(3-) [cytosol] + hydron [cytosol] + hydrogenphosphate [cytosol]
   Genes: MBHGLPMA_01575

249. Phosphatidylglycerol transport via ABC system (n-C14:0, periplasm)
   Phosphatidylglycerol (ditetradecanoyl, n-C14:0) [cytosol] + ATP(4-) [cytosol] + water [cytosol] => Phosphatidylglycerol (ditetradecanoyl, n-C14:0) [periplasm] + ADP(3-) [cytosol] + hydron [cytosol] + hydrogenphosphate [cytosol]
   Genes: MBHGLPMA_01575

250. Phosphatidylglycerol transport via ABC system (n-C14:1, periplasm)
   Phosphatidylglycerol (ditetradec-7-enoyl, n-C14:1) [cytosol] + ATP(4-) [cytosol] + water [cytosol] => Phosphatidylglycerol (ditetradec-7-enoyl, n-C14:1) [periplasm] + ADP(3-) [cytosol] + hydron [cytosol] + hydrogenphosphate [cytosol]
   Genes: MBHGLPMA_01575

251. 1,2 diacylglycerol transport via flipping (periplasm to cytoplasm, n-C14:0)
   1,2 ditetradecanoylglycerol [periplasm] => 1,2 ditetradecanoylglycerol [cytosol]

252. Phosphatidylglycerol transport via ABC system (n-C18:0, periplasm)
   Phosphatidylglycerol (dioctadecanoyl, n-C18:0) [cytosol] + ATP(4-) [cytosol] + water [cytosol] => Phosphatidylglycerol (dioctadecanoyl, n-C18:0) [periplasm] + ADP(3-) [cytosol] + hydron [cytosol] + hydrogenphosphate [cytosol]
   Genes: MBHGLPMA_01575

253. 1,2 diacylglycerol transport via flipping (periplasm to cytoplasm, n-C16:0)
   1,2-dipalmitoyl-sn-glycerol [periplasm] => 1,2-dipalmitoyl-sn-glycerol [cytosol]

254. Phosphatidylglycerol transport via ABC system (n-C18:1, periplasm)
   Phosphatidylglycerol (dioctadec-11-enoyl, n-C18:1) [cytosol] + ATP(4-) [cytosol] + water [cytosol] => Phosphatidylglycerol (dioctadec-11-enoyl, n-C18:1) [periplasm] + ADP(3-) [cytosol] + hydron [cytosol] + hydrogenphosphate [cytosol]
   Genes: MBHGLPMA_01575

255. Phosphatidylglycerophosphate transport via ABC system (n-C14:1, periplasm)
   Phosphatidylglycerophosphate (ditetradec-7-enoyl, n-C14:1) [cytosol] + ATP(4-) [cytosol] + water [cytosol] => Phosphatidylglycerophosphate (ditetradec-7-enoyl, n-C14:1) [periplasm] + ADP(3-) [cytosol] + hydron [cytosol] + hydrogenphosphate [cytosol]
   Genes: MBHGLPMA_01575

256. Phosphatidylglycerophosphate transport via ABC system (n-C16:0, periplasm)
   Phosphatidylglycerophosphate (dihexadecanoyl, n-C16:0) [cytosol] + ATP(4-) [cytosol] + water [cytosol] => Phosphatidylglycerophosphate (dihexadecanoyl, n-C16:0) [periplasm] + ADP(3-) [cytosol] + hydron [cytosol] + hydrogenphosphate [cytosol]
   Genes: MBHGLPMA_01575

257. 1,2 diacylglycerol transport via flipping (periplasm to cytoplasm, n-C18:0)
   1,2-dioctadecanoyl-sn-glycerol [periplasm] => 1,2-dioctadecanoyl-sn-glycerol [cytosol]

258. Phosphatidylglycerophosphate transport via ABC system (n-C18:0, periplasm)
   Phosphatidylglycerophosphate (dioctadecanoyl, n-C18:0) [cytosol] + ATP(4-) [cytosol] + water [cytosol] => Phosphatidylglycerophosphate (dioctadecanoyl, n-C18:0) [periplasm] + ADP(3-) [cytosol] + hydron [cytosol] + hydrogenphosphate [cytosol]
   Genes: MBHGLPMA_01575

259. phosphatidate transport via ABC system (n-C14:0, periplasm)
   ATP(4-) [cytosol] + water [cytosol] + 1,2-dimyrsitoylphosphatidate(2-) [cytosol] => ADP(3-) [cytosol] + hydron [cytosol] + 1,2-dimyrsitoylphosphatidate(2-) [periplasm] + hydrogenphosphate [cytosol]
   Genes: MBHGLPMA_01575

260. 1,2 diacylglycerol transport via flipping (periplasm to cytoplasm, n-C12:0)
   1,2-dilauroyl-sn-glycerol [periplasm] => 1,2-dilauroyl-sn-glycerol [cytosol]

261. Phosphatidylglycerol transport via ABC system (n-C12:0, periplasm)
   Phosphatidylglycerol (didodecanoyl, n-C12:0) [cytosol] + ATP(4-) [cytosol] + water [cytosol] => Phosphatidylglycerol (didodecanoyl, n-C12:0) [periplasm] + ADP(3-) [cytosol] + hydron [cytosol] + hydrogenphosphate [cytosol]
   Genes: MBHGLPMA_01575

262. Phosphatidylethanolamine transport via ABC system (n-C14:0, periplasm)
   Phosphatidylethanolamine (ditetradecanoyl, n-C14:0) [cytosol] + ATP(4-) [cytosol] + water [cytosol] => Phosphatidylethanolamine (ditetradecanoyl, n-C14:0) [periplasm] + ADP(3-) [cytosol] + hydron [cytosol] + hydrogenphosphate [cytosol]
   Genes: MBHGLPMA_01575

263. 2-Acyl-sn-glycero-3-phosphoethanolamine (n-C14:0) transporter via facilitated diffusion (periplasm)
   PE(0:0/14:0) [periplasm] => PE(0:0/14:0) [cytosol]
   Genes: MBHGLPMA_00906

264. 2-Acyl-sn-glycero-3-phosphoethanolamine (n-C16:0) transporter via facilitated diffusion (periplasm)
   2-hexadecanoyl-sn-glycero-3-phosphoethanolamine zwitterion [periplasm] => 2-hexadecanoyl-sn-glycero-3-phosphoethanolamine zwitterion [cytosol]
   Genes: MBHGLPMA_00906

265. 2-Acyl-sn-glycero-3-phosphoethanolamine (n-C18:0) transporter via facilitated diffusion (periplasm)
   2-octadecanoyl-sn-glycero-3-phosphoethanolamine [periplasm] => 2-octadecanoyl-sn-glycero-3-phosphoethanolamine [cytosol]
   Genes: MBHGLPMA_00906

266. 2-Acyl-sn-glycero-3-phosphoethanolamine (n-C14:1) transporter via facilitated diffusion (periplasm)
   2-Acyl-sn-glycero-3-phosphoethanolamine (n-C14:1) [periplasm] => 2-Acyl-sn-glycero-3-phosphoethanolamine (n-C14:1) [cytosol]
   Genes: MBHGLPMA_00906

267. 2-Acyl-sn-glycero-3-phosphoethanolamine (n-C16:1) transporter via facilitated diffusion (periplasm)
   2-Acyl-sn-glycero-3-phosphoethanolamine (n-C16:1) [periplasm] => 2-Acyl-sn-glycero-3-phosphoethanolamine (n-C16:1) [cytosol]
   Genes: MBHGLPMA_00906

268. 2-Acyl-sn-glycero-3-phosphatidate (n-C16:1) transporter via facilitated diffusion (periplasm)
   2-hexadec-9-enoyl-sn-glycerol 3-phosphate [periplasm] => 2-hexadec-9-enoyl-sn-glycerol 3-phosphate [cytosol]
   Genes: MBHGLPMA_00906

269. 2-Acyl-sn-glycero-3-phosphatidate (n-C18:1) transporter via facilitated diffusion (periplasm)
   2-octadec-11-enoyl-sn-glycerol 3-phosphate [periplasm] => 2-octadec-11-enoyl-sn-glycerol 3-phosphate [cytosol]
   Genes: MBHGLPMA_00906

270. 2-Acyl-sn-glycero-3-phosphoglycerol (n-C12:0) transporter via facilitated diffusion (periplasm)
   2-Acyl-sn-glycero-3-phosphoglycerol (n-C12:0) [periplasm] => 2-Acyl-sn-glycero-3-phosphoglycerol (n-C12:0) [cytosol]
   Genes: MBHGLPMA_00906

271. Phosphatidate transport via ABC system (n-C14:1, periplasm)
   1,2-ditetradec-7-enoyl-sn-glycerol 3-phosphate [cytosol] + ATP(4-) [cytosol] + water [cytosol] => 1,2-ditetradec-7-enoyl-sn-glycerol 3-phosphate [periplasm] + ADP(3-) [cytosol] + hydron [cytosol] + hydrogenphosphate [cytosol]
   Genes: MBHGLPMA_01575

272. Phosphatidate transport via ABC system (n-C16:1, periplasm)
   1,2-dihexadec-9-enoyl-sn-glycerol 3-phosphate [cytosol] + ATP(4-) [cytosol] + water [cytosol] => 1,2-dihexadec-9-enoyl-sn-glycerol 3-phosphate [periplasm] + ADP(3-) [cytosol] + hydron [cytosol] + hydrogenphosphate [cytosol]
   Genes: MBHGLPMA_01575

273. Phosphatidate transport via ABC system (n-C18:0, periplasm)
   1,2-dioctadecanoyl-sn-glycerol 3-phosphate [cytosol] + ATP(4-) [cytosol] + water [cytosol] => 1,2-dioctadecanoyl-sn-glycerol 3-phosphate [periplasm] + ADP(3-) [cytosol] + hydron [cytosol] + hydrogenphosphate [cytosol]
   Genes: MBHGLPMA_01575

274. Phosphatidylethanolamine transport via ABC system (n-C12:0, periplasm)
   Phosphatidylethanolamine (didodecanoyl, n-C12:0) [cytosol] + ATP(4-) [cytosol] + water [cytosol] => Phosphatidylethanolamine (didodecanoyl, n-C12:0) [periplasm] + ADP(3-) [cytosol] + hydron [cytosol] + hydrogenphosphate [cytosol]
   Genes: MBHGLPMA_01575

275. phosphatidylethanolamine transport via ABC system (n-C18:0, periplasm)
   ATP(4-) [cytosol] + water [cytosol] + 1,2-distearoylphosphatidylethanolamine zwitterion [cytosol] => ADP(3-) [cytosol] + hydron [cytosol] + 1,2-distearoylphosphatidylethanolamine zwitterion [periplasm] + hydrogenphosphate [cytosol]
   Genes: MBHGLPMA_01575

276. Thiol:disulfide reductase (DsbC)
   Protein disulfide isomerase II (oxidized) [periplasm] + Fused thiol:disulfide interchange protein (reduced) [cytosol] => Protein disulfide isomerase II (reduced) [periplasm] + Fused thiol:disulfide interchange protein (oxidized) [cytosol]
   Genes: MBHGLPMA_00852 and MBHGLPMA_04103

277. L-Cysteinylglycine (Cys-Gly) transport via ABC system (periplasm)
   ATP(4-) [cytosol] + L-cysteinylglycine zwitterion [periplasm] + water [cytosol] => ADP(3-) [cytosol] + L-cysteinylglycine zwitterion [cytosol] + hydron [cytosol] + hydrogenphosphate [cytosol]
   Genes: MBHGLPMA_00169 and MBHGLPMA_00171 and MBHGLPMA_00170 and MBHGLPMA_00173 and MBHGLPMA_00172

278. 2-Acyl-sn-glycero-3-phosphoethanolamine (n-C18:1) transporter via facilitated diffusion (periplasm)
   2-Acyl-sn-glycero-3-phosphoethanolamine (n-C18:1) [periplasm] => 2-Acyl-sn-glycero-3-phosphoethanolamine (n-C18:1) [cytosol]
   Genes: MBHGLPMA_00906

279. 2-Acyl-sn-glycero-3-phosphatidate (n-C14:0) transporter via facilitated diffusion (periplasm)
   2-tetradecanoyl-sn-glycerol 3-phosphate [periplasm] => 2-tetradecanoyl-sn-glycerol 3-phosphate [cytosol]
   Genes: MBHGLPMA_00906

280. 2-Acyl-sn-glycero-3-phosphatidate (n-C16:0) transporter via facilitated diffusion (periplasm)
   2-hexadecanoyl-sn-glycerol 3-phosphate [periplasm] => 2-hexadecanoyl-sn-glycerol 3-phosphate [cytosol]
   Genes: MBHGLPMA_00906

281. 2-Acyl-sn-glycero-3-phosphatidate (n-C18:0) transporter via facilitated diffusion (periplasm)
   2-octadecanoyl-sn-glycerol 3-phosphate [periplasm] => 2-octadecanoyl-sn-glycerol 3-phosphate [cytosol]
   Genes: MBHGLPMA_00906

282. 2-Acyl-sn-glycero-3-phosphatidate (n-C14:1) transporter via facilitated diffusion (periplasm)
   2-tetradec-7-enoyl-sn-glycerol 3-phosphate [periplasm] => 2-tetradec-7-enoyl-sn-glycerol 3-phosphate [cytosol]
   Genes: MBHGLPMA_00906

283. Phosphatidylethanolamine transport via ABC system (n-C18:1, periplasm)
   Phosphatidylethanolamine (dioctadec-11-enoyl, n-C18:1) [cytosol] + ATP(4-) [cytosol] + water [cytosol] => Phosphatidylethanolamine (dioctadec-11-enoyl, n-C18:1) [periplasm] + ADP(3-) [cytosol] + hydron [cytosol] + hydrogenphosphate [cytosol]
   Genes: MBHGLPMA_01575

284. 1,2 diacylglycerol transport via flipping (periplasm to cytoplasm, n-C16:1)
   1,2-di-palmitoleoyl-2-sn-glycerol [periplasm] => 1,2-di-palmitoleoyl-2-sn-glycerol [cytosol]

285. 1,2 diacylglycerol transport via flipping (periplasm to cytoplasm, n-C18:1)
   1,2-di-[(11Z)-octadecenoyl]glycerol [periplasm] => 1,2-di-[(11Z)-octadecenoyl]glycerol [cytosol]

286. Thiol:disulfide reductase (DsbG)
   Fused thiol:disulfide interchange protein (reduced) [cytosol] + Periplasmic disulfide isomerase/thiol-disulphide oxidase (oxidized) [periplasm] => Fused thiol:disulfide interchange protein (oxidized) [cytosol] + Periplasmic disulfide isomerase/thiol-disulphide oxidase (reduced) [periplasm]
   Genes: MBHGLPMA_01223 and MBHGLPMA_04103

287. Na+/Propionate symporter (periplasm)
   sodium(1+) [periplasm] + propionate [periplasm] => sodium(1+) [cytosol] + propionate [cytosol]
   Genes: MBHGLPMA_01691

288. D-xylonate reversible tranposrt (periplasm)
   D-xylonate [periplasm] <=> D-xylonate [cytosol]

289. 2-Deoxy-D-glucose transport via PEP:Pyr PTS (periplasm)
   2-deoxy-D-glucopyranose [periplasm] + phosphonatoenolpyruvate [cytosol] => 2-deoxy-D-glucopyranose 6-phosphate(2-) [cytosol] + pyruvate [cytosol]
   Genes: MBHGLPMA_03158 and MBHGLPMA_02530 and MBHGLPMA_02532 and MBHGLPMA_03159 and MBHGLPMA_02531

290. arbutin transport via PEP:Pyr PTS (periplasm)
   hydroquinone O-beta-D-glucopyranoside [periplasm] + phosphonatoenolpyruvate [cytosol] => arbutin 6-phosphate(2-) [cytosol] + pyruvate [cytosol]
   Genes: (MBHGLPMA_04554 and MBHGLPMA_03159 and MBHGLPMA_03158) or (MBHGLPMA_03441 and MBHGLPMA_03159 and MBHGLPMA_03158)

291. pyridoxal import
   pyridoxal [periplasm] => pyridoxal [cytosol]

292. Na+/ 2,3-Dioxo-L-gulonate symport (periplasm)
   2,3-diketogulonate [periplasm] + sodium(1+) [periplasm] => 2,3-diketogulonate [cytosol] + sodium(1+) [cytosol]
   Genes: MBHGLPMA_00133 and MBHGLPMA_00131 and MBHGLPMA_00132

293. pyridoxine import
   pyridoxine [periplasm] => pyridoxine [cytosol]

294. pyridoxamine import
   pyridoxaminium(1+) [periplasm] => pyridoxaminium(1+) [cytosol]

295. chitobiose transport via PEP:Pyr PTS (periplasm)
   N,N'-diacetylchitobiose [periplasm] + phosphonatoenolpyruvate [cytosol] => diacetylchitobiose-6'-phosphate(2-) [cytosol] + pyruvate [cytosol]
   Genes: (MBHGLPMA_02458 and MBHGLPMA_02457 and MBHGLPMA_02456) and MBHGLPMA_03158 and MBHGLPMA_03159

296. F- efflux transport
   fluoride [cytosol] => fluoride [periplasm]
   Genes: MBHGLPMA_01243

297. Quinate transport (periplasm)
   (-)-quinic acid [periplasm] <=> (-)-quinic acid [cytosol]

298. sn-Glycerol 2-phosphate transport via ABC system (periplasm)
   ATP(4-) [cytosol] + glycerol 2-phosphate(2-) [periplasm] + water [cytosol] => ADP(3-) [cytosol] + glycerol 2-phosphate(2-) [cytosol] + hydron [cytosol] + hydrogenphosphate [cytosol]
   Genes: MBHGLPMA_00300 and MBHGLPMA_00297 and MBHGLPMA_00299 and MBHGLPMA_00298

299. cystine efflux transport
   L-cystine [cytosol] => L-cystine [periplasm]
   Genes: MBHGLPMA_04299

300. FAD transporter, periplasm
   Flavin adenine dinucleotide oxidized [cytosol] => Flavin adenine dinucleotide oxidized [periplasm]
   Genes: MBHGLPMA_02701

301. Transport of poly-?-1,6-N-acetyl-D-glucosamine (poly-?-1,6-N-acetyl-D-glucosamine synthase)
   Poly-?-1,6-N-acetyl-D-glucosamine [cytosol] => Poly-?-1,6-N-acetyl-D-glucosamine [periplasm]
   Genes: MBHGLPMA_01699 and MBHGLPMA_01700

302. pseudouridine transport via permease
   pseudouridine [periplasm] => pseudouridine [cytosol]
   Genes: MBHGLPMA_02927

303. Methane Transport(periplasm)
   methane [cytosol] => methane [periplasm]

304. FMN transporter, periplasm
   FMN [cytosol] => FMN [periplasm]
   Genes: MBHGLPMA_02701

305. copper transport out via permease (no H+)
   copper(1+) [cytosol] => copper(1+) [periplasm]
   Genes: MBHGLPMA_00447 or MBHGLPMA_01107 or MBHGLPMA_02045 or MBHGLPMA_01193 or MBHGLPMA_04080 or MBHGLPMA_00822 or MBHGLPMA_01421

306. CO2 transporter via diffusion (periplasm)
   carbon dioxide [periplasm] <=> carbon dioxide [cytosol]
   Genes: none (spontaneous)

307. acetaldehyde reversible transport (periplasm)
   acetaldehyde [periplasm] <=> acetaldehyde [cytosol]
   Genes: none (spontaneous)

308. formaldehyde transport via diffusion (periplasm)
   formaldehyde [periplasm] <=> formaldehyde [cytosol]
   Genes: none (spontaneous)

309. h2s transport (periplasm)
   hydrogen sulfide [cytosol] => hydrogen sulfide [periplasm]
   Genes: none (spontaneous)

310. hydrogen transport diffusion (periplasm)
   dihydrogen [periplasm] <=> dihydrogen [cytosol]
   Genes: none (spontaneous)

311. Methanol reversible transport via diffusion (periplasm)
   methanol [periplasm] <=> methanol [cytosol]
   Genes: none (spontaneous)

312. ethanol reversible transport via diffusion (periplasm)
   ethanol [periplasm] <=> ethanol [cytosol]
   Genes: none (spontaneous)

313. Dimethyl sulfoxide transport via diffusion (periplasm)
   dimethyl sulfoxide [periplasm] <=> dimethyl sulfoxide [cytosol]
   Genes: none (spontaneous)

314. D-allose transport via ABC system (periplasm)
   aldehydo-D-allose [periplasm] + ATP(4-) [cytosol] + water [cytosol] => ADP(3-) [cytosol] + aldehydo-D-allose [cytosol] + hydron [cytosol] + hydrogenphosphate [cytosol]
   Genes: GAP

315. Galactitol transport via PEP:Pyr PTS (periplasm)
   galactitol [periplasm] + phosphonatoenolpyruvate [cytosol] => galactitol 1-phosphate(2-) [cytosol] + pyruvate [cytosol]
   Genes: GAP

316. 2,3-dihydroxypropane 1-sulfonate transporter
   3-sulfopropanediol(1-) [cytosol] => 3-sulfopropanediol(1-) [periplasm]
   Genes: GAP

317. sulfoquinovose transporter
   6-sulfo-alpha-D-quinovose(1-) [periplasm] => 6-sulfo-alpha-D-quinovose(1-) [cytosol]
   Genes: GAP

318. methylpshophonic acid abc transporter
   ATP(4-) [cytosol] + water [cytosol] + methylphosphonate(1-) [periplasm] => ADP(3-) [cytosol] + hydron [cytosol] + methylphosphonate(1-) [cytosol] + hydrogenphosphate [cytosol]
   Genes: GAP

319. L-valine transport via ABC system (periplasm)
   ATP(4-) [cytosol] + water [cytosol] + L-valine zwitterion [periplasm] => ADP(3-) [cytosol] + hydron [cytosol] + hydrogenphosphate [cytosol] + L-valine zwitterion [cytosol]
   Genes: MBHGLPMA_00293 and MBHGLPMA_00294 and MBHGLPMA_00290 and MBHGLPMA_00295 and MBHGLPMA_00296

320. L-valine transport out via proton antiport (periplasm)
   hydron [periplasm] + L-valine zwitterion [cytosol] => hydron [cytosol] + L-valine zwitterion [periplasm]
   Genes: (MBHGLPMA_03408 and MBHGLPMA_03407) or MBHGLPMA_04098

321. L-valine reversible transport via proton symport (periplasm)
   hydron [periplasm] + L-valine zwitterion [periplasm] => hydron [cytosol] + L-valine zwitterion [cytosol]
   Genes: MBHGLPMA_01041

322. L-alanine transport via ABC system (periplasm)
   L-alanine [periplasm] + ATP(4-) [cytosol] + water [cytosol] => ADP(3-) [cytosol] + L-alanine [cytosol] + hydron [cytosol] + hydrogenphosphate [cytosol]
   Genes: MBHGLPMA_00296 and MBHGLPMA_00294 and MBHGLPMA_00295 and MBHGLPMA_00290 and MBHGLPMA_00293

323. L-alanine export via facilited diffusion
   L-alanine [cytosol] => L-alanine [periplasm]
   Genes: MBHGLPMA_03396

324. L-alanine transport in via sodium symport (periplasm)
   L-alanine [periplasm] + sodium(1+) [periplasm] => L-alanine [cytosol] + sodium(1+) [cytosol]
   Genes: MBHGLPMA_03825

325. L-alanine transport in via proton symport (periplasm)
   L-alanine [periplasm] + hydron [periplasm] => L-alanine [cytosol] + hydron [cytosol]
   Genes: MBHGLPMA_04023

326. L-cysteine uptake via ABC system (periplasm), EC 3.6.3.21
   ATP(4-) [cytosol] + L-cysteine zwitterion [periplasm] + water [cytosol] => ADP(3-) [cytosol] + L-cysteine zwitterion [cytosol] + hydron [cytosol] + hydrogenphosphate [cytosol]
   Genes: MBHGLPMA_02630 and MBHGLPMA_02632 and MBHGLPMA_02629

327. L-cysteine export via ABC system (cytoplasm to periplasm), EC 3.6.3.21
   ATP(4-) [cytosol] + L-cysteine zwitterion [cytosol] + water [cytosol] => ADP(3-) [cytosol] + L-cysteine zwitterion [periplasm] + hydron [cytosol] + hydrogenphosphate [cytosol]
   Genes: MBHGLPMA_01548 and MBHGLPMA_01547

328. L-cysteine export via facilitated transport
   L-cysteine zwitterion [cytosol] => L-cysteine zwitterion [periplasm]
   Genes: MBHGLPMA_03336 or MBHGLPMA_02226

329. L-leucine transport via ABC system (periplasm)
   ATP(4-) [cytosol] + water [cytosol] + L-leucine zwitterion [periplasm] => ADP(3-) [cytosol] + hydron [cytosol] + L-leucine zwitterion [cytosol] + hydrogenphosphate [cytosol]
   Genes: (MBHGLPMA_00295 and MBHGLPMA_00290 and MBHGLPMA_00293 and MBHGLPMA_00296 and MBHGLPMA_00294) or (MBHGLPMA_00292 and MBHGLPMA_00294 and MBHGLPMA_00295 and MBHGLPMA_00293 and MBHGLPMA_00296)

330. L-leucine transport out via proton antiport (periplasm)
   hydron [periplasm] + L-leucine zwitterion [cytosol] => hydron [cytosol] + L-leucine zwitterion [periplasm]
   Genes: MBHGLPMA_02510 or MBHGLPMA_04098

331. L-leucine reversible transport via proton symport (periplasm)
   hydron [periplasm] + L-leucine zwitterion [periplasm] => hydron [cytosol] + L-leucine zwitterion [cytosol]
   Genes: MBHGLPMA_01041

332. L-methionine transport via ABC system (periplasm)
   ATP(4-) [cytosol] + water [cytosol] + L-methionine [periplasm] => ADP(3-) [cytosol] + hydron [cytosol] + L-methionine [cytosol] + hydrogenphosphate [cytosol]
   Genes: MBHGLPMA_03638 and MBHGLPMA_03639 and MBHGLPMA_03637

333. L-methionine tranport out via proton antiport (periplasm)
   hydron [periplasm] + L-methionine [cytosol] => hydron [cytosol] + L-methionine [periplasm]
   Genes: MBHGLPMA_02510 or MBHGLPMA_04098

334. L-serine via sodium symport (periplasm)
   sodium(1+) [periplasm] + L-serine [periplasm] => sodium(1+) [cytosol] + L-serine [cytosol]
   Genes: MBHGLPMA_00644

335. L-serine export via facilitated transport
   L-serine [cytosol] => L-serine [periplasm]
   Genes: MBHGLPMA_02226

336. L-serine reversible transport via proton symport (periplasm)
   hydron [periplasm] + L-serine [periplasm] => hydron [cytosol] + L-serine [cytosol]
   Genes: MBHGLPMA_03523 or MBHGLPMA_00613

337. L-isoleucine transport via ABC system (periplasm)
   ATP(4-) [cytosol] + water [cytosol] + L-isoleucine zwitterion [periplasm] => ADP(3-) [cytosol] + hydron [cytosol] + L-isoleucine zwitterion [cytosol] + hydrogenphosphate [cytosol]
   Genes: MBHGLPMA_00294 and MBHGLPMA_00295 and MBHGLPMA_00290 and MBHGLPMA_00293 and MBHGLPMA_00296

338. L-isoleucine transport out via proton antiport (periplasm)
   hydron [periplasm] + L-isoleucine zwitterion [cytosol] => hydron [cytosol] + L-isoleucine zwitterion [periplasm]
   Genes: MBHGLPMA_04098

339. L-isoleucine reversible transport via proton symport (periplasm)
   hydron [periplasm] + L-isoleucine zwitterion [periplasm] => hydron [cytosol] + L-isoleucine zwitterion [cytosol]
   Genes: MBHGLPMA_01041

340. spermidine transport via ABC system (periplasm), EC 3.6.3.31
   ATP(4-) [cytosol] + water [cytosol] + spermidine(3+) [periplasm] => ADP(3-) [cytosol] + hydron [cytosol] + hydrogenphosphate [cytosol] + spermidine(3+) [cytosol]
   Genes: (MBHGLPMA_01796 and MBHGLPMA_01798 and MBHGLPMA_01797 and MBHGLPMA_01799) or (MBHGLPMA_02121 and MBHGLPMA_02120 and MBHGLPMA_02119 and MBHGLPMA_02118)

341. spermidine transport out via proton antiport (periplasm)
   hydron [periplasm] + spermidine(3+) [cytosol] => hydron [cytosol] + spermidine(3+) [periplasm]
   Genes: MBHGLPMA_02317 and MBHGLPMA_02316

342. Reduced glutathione via ABC system (periplasm)
   ATP(4-) [cytosol] + glutathionate(1-) [periplasm] + water [cytosol] => ADP(3-) [cytosol] + glutathionate(1-) [cytosol] + hydron [cytosol] + hydrogenphosphate [cytosol]
   Genes: MBHGLPMA_01445 and MBHGLPMA_01444 and MBHGLPMA_01443 and MBHGLPMA_01446

343. glutathione export via ABC system (cytoplasm to periplasm)
   ATP(4-) [cytosol] + glutathionate(1-) [cytosol] + water [cytosol] => ADP(3-) [cytosol] + glutathionate(1-) [periplasm] + hydron [cytosol] + hydrogenphosphate [cytosol]
   Genes: MBHGLPMA_01547 and MBHGLPMA_01548

344. glycine transport in via sodium symport (periplasm)
   glycine [periplasm] + sodium(1+) [periplasm] => glycine [cytosol] + sodium(1+) [cytosol]
   Genes: MBHGLPMA_03825

345. glycine transport via facillitated diffusion
   glycine [cytosol] <=> glycine [periplasm]
   Genes: MBHGLPMA_04322

346. glycine transport in via proton symport (periplasm)
   glycine [periplasm] + hydron [periplasm] => glycine [cytosol] + hydron [cytosol]
   Genes: MBHGLPMA_02513 or MBHGLPMA_04023

347. Fructoselysine transport via proton symport (periplasm)
   fructosyllysine(1+) [periplasm] + hydron [periplasm] => fructosyllysine(1+) [cytosol] + hydron [cytosol]
   Genes: MBHGLPMA_00380

348. psicoselysine transport via proton symport (periplasm)
   hydron [periplasm] + psicosyllysine(1+) [periplasm] => hydron [cytosol] + psicosyllysine(1+) [cytosol]
   Genes: MBHGLPMA_00380

349. beta-alanine transport in via proton symport (periplasm)
   beta-alanine [periplasm] + hydron [periplasm] => beta-alanine [cytosol] + hydron [cytosol]
   Genes: MBHGLPMA_04023

350. D-alanine transport in via proton symport (periplasm)
   D-alanine [periplasm] + hydron [periplasm] => D-alanine [cytosol] + hydron [cytosol]
   Genes: MBHGLPMA_04023

351. L-galactonate transport via proton symport (periplasm)
   L-galactonate [periplasm] + hydron [periplasm] => L-galactonate [cytosol] + hydron [cytosol]
   Genes: MBHGLPMA_03881

352. thymine transport out via proton antiport (periplasm)
   hydron [periplasm] + thymine [cytosol] => hydron [cytosol] + thymine [periplasm]

353. ethanolamine transport in via proton symport
   ethanolaminium(1+) [periplasm] + hydron [periplasm] => ethanolaminium(1+) [cytosol] + hydron [cytosol]

354. L-alanyl-L-glutamate transport in via proton symport (periplasm)
   L-alanyl-L-glutamate(1-) [periplasm] + hydron [periplasm] => L-alanyl-L-glutamate(1-) [cytosol] + hydron [cytosol]
   Genes: MBHGLPMA_02352 or MBHGLPMA_00225 or MBHGLPMA_01321

355. L-alanyl-D-glutamate transport in via proton symport (periplasm)
   L-alanyl-D-glutamate(1-) [periplasm] + hydron [periplasm] => L-alanyl-D-glutamate(1-) [cytosol] + hydron [cytosol]
   Genes: MBHGLPMA_01321 or MBHGLPMA_02352 or MBHGLPMA_00225

356. Biotin transport via proton symport (periplasm)
   biotinate [periplasm] + hydron [periplasm] => biotinate [cytosol] + hydron [cytosol]

357. D-tartrate transport via proton symport (3 H) (periplasm)
   3 hydron [periplasm] + D-tartrate(2-) [periplasm] => 3 hydron [cytosol] + D-tartrate(2-) [cytosol]
   Genes: MBHGLPMA_04115

358. quorum signal AI-2 exporter
   (2R,4S)-2-methyltetrahydrofuran-2,3,3,4-tetrol [cytosol] => (2R,4S)-2-methyltetrahydrofuran-2,3,3,4-tetrol [periplasm]
   Genes: MBHGLPMA_02318

359. autoinducer-2 ABC transporter
   ATP(4-) [cytosol] + water [cytosol] + (2R,4S)-2-methyltetrahydrofuran-2,3,3,4-tetrol [periplasm] => ADP(3-) [cytosol] + hydron [cytosol] + (2R,4S)-2-methyltetrahydrofuran-2,3,3,4-tetrol [cytosol] + hydrogenphosphate [cytosol]
   Genes: MBHGLPMA_02202 and MBHGLPMA_02198 and MBHGLPMA_02201 and MBHGLPMA_02200

360. cholate transport via proton antiport
   Cholate c [cytosol] + hydron [periplasm] => Cholate c [periplasm] + hydron [cytosol]
   Genes: MBHGLPMA_03896

361. 4-hydroxybenzoate transport out via antiporter
   4-hydroxybenzoate [cytosol] + hydron [periplasm] => 4-hydroxybenzoate [periplasm] + hydron [cytosol]
   Genes: MBHGLPMA_00496 and MBHGLPMA_00495

362. Indole transport via proton symport, irreversible (periplasm)
   hydron [periplasm] + 3H-indole [periplasm] => hydron [cytosol] + 3H-indole [cytosol]
   Genes: MBHGLPMA_00569

363. 1-O-methyl-Beta-D-glucuronate transport via proton symport (periplasm)
   1-O-methyl-Beta-D-glucuronate [periplasm] + hydron [periplasm] => 1-O-methyl-Beta-D-glucuronate [cytosol] + hydron [cytosol]
   Genes: MBHGLPMA_02333

364. S-methylmethionine permease (periplasm)
   hydron [periplasm] + S-methyl-L-methionine [periplasm] => hydron [cytosol] + S-methyl-L-methionine [cytosol]
   Genes: GAP

365. uric acid transporter
   hydron [periplasm] + 7H-purine-2,6,8-triol [periplasm] => hydron [cytosol] + 7H-purine-2,6,8-triol [cytosol]
   Genes: GAP